Pathway: Sulfur cycle - Salmonella enterica subsp. enterica serovar Enteritidis P125109
KEGG pathway set01320
Organism: Salmonella enterica subsp. enterica serovar Enteritidis P125109 (Prokaryotes > Bacteria > Enterobacteria > Salmonella)
Derived from the reference map by orthology, which does not show that the pathway is active here.
Class: Pathway map

Sulfur is one of the six most common chemical elements CHNOPS that constitute living organisms. This map shows a biogeochemical cycle of sulfur compounds and how different microorganisms are responsible for chemical transformations under different environments including atmospheric, hydrospheric and lithospheric environments. Details of chemical reactions and responsible enzymes are shown in map00920 for Sulfur metabolism. Here chemical transformations are represented by KEGG modules, including sulfur reduction from elemental sulfur to hydrogen sulfide by sulfur-reducing bacteria and archaea, sulfide oxidation from hydrogen sulfide to elemental sulfur by sulfur-oxidizing phototrophs, sulfur oxidataion from thiosulfate to sulfate by sulfur-oxidizing chemotrophs, dissimilatory sulfate reduction by sulfate-reducing bacteria and archaea, and assimilatory sulfate reduction by both prokaryotes and eukaryotes excluding animals.

Assimilatory sulfate reduction, sulfate => H2S (module M00176, complete in this genome):
(1) Sulfate => Adenylyl sulfate. ATP + Sulfate <=> Diphosphate + Adenylyl sulfate (R00529, EC 2.7.7.4). Catalysed by sulfate adenylyltransferase subunit 1: cysN (SEN2773); sulfate adenylyltransferase subunit 2: cysD (SEN2774).
(2) Adenylyl sulfate => 3'-Phosphoadenylyl sulfate. ATP + Adenylyl sulfate <=> ADP + 3'-Phosphoadenylyl sulfate (R00509, EC 2.7.1.25). Catalysed by adenylylsulfate kinase: cysC (SEN2772).
(3) 3'-Phosphoadenylyl sulfate => Sulfite. Thioredoxin + 3'-Phosphoadenylyl sulfate <=> Thioredoxin disulfide + Sulfite + Adenosine 3',5'-bisphosphate (R02021, EC 1.8.4.8). Catalysed by phosphoadenosine phosphosulfate reductase: cysH (SEN2785).
(4) Sulfite => Hydrogen sulfide. Hydrogen sulfide + 3 NADP+ + 3 H2O <=> Sulfite + 3 NADPH + 3 H+ (R00858, EC 1.8.1.2). Catalysed by sulfite reductase (NADPH) flavoprotein alpha-component: cysJ (SEN2787); sulfite reductase (NADPH) hemoprotein beta-component: cysI (SEN2786).

Further reactions:
* Hydrogen sulfide => L-Cysteine. O-Acetyl-L-serine + Hydrogen sulfide <=> L-Cysteine + Acetate (R00897, EC 2.5.1.47). Catalysed by cysteine synthase: SEN0440, cysK (SEN2411).
* Links Tetrathionate and Thiosulfate. Tetrathionate + 2 e- <=> 2 Thiosulfate (R10150). Catalysed by tetrathionate reductase subunit A: ttrA (SEN1662); tetrathionate reductase subunit B: ttrB (SEN1660); tetrathionate reductase subunit C: ttrC (SEN1661).

Modules complete in this genome:
* Cysteine biosynthesis, serine => cysteine (M00021)
* Assimilatory sulfate reduction, sulfate => H2S (M00176)
